Starch and sucrose metabolism in Firmicutes bacterium CAG:65 / [Clostridium] sp. 2789STDY5608883 (metagenomic species pangenome msp_0055)
Subsystem of Gut microbiome atlas model msp_0055, a genome-scale metabolic model of Firmicutes bacterium CAG:65 / [Clostridium] sp. 2789STDY5608883 (metagenomic species pangenome msp_0055). It holds 22 reactions.
The model file names no subsystems; reactions are grouped by the subsystem or pathway that their identifiers have in BiGG, VMH, KEGG or MetaCyc, so a group may be only a fragment of its pathway.

1. beta-D-Glucoside glucohydrolase (rxn00020), EC 3.2.1.21
   H2O + CELB → 2 beta-D-Glucose  (cytosol)

2. 1,4-beta-D-Glucan glucohydrolase (rxn00222), EC 3.2.1.74, 3.2.1.21
   H2O + CELB → 2 D-Glucose  (cytosol)

3. Cellobiose:orthophosphate alpha-D-glucosyltransferase (rxn00698), EC 2.4.1.20
   Phosphate + H+ + CELB ⇌ D-Glucose + Glucose-1-phosphate  (cytosol)

4. Maltose:orthophosphate 1-beta-D-glucosyltransferase (rxn01132), EC 2.4.1.8
   Phosphate + H+ + Maltose ⇌ D-Glucose + beta-D-Glucose 1-phosphate  (cytosol)

5. Amylomaltase (maltotriose) (rxn08126), EC 2.4.1.25
   Maltose + Amylotriose ⇌ D-Glucose + Maltotetraose  (cytosol)

6. Amylomaltase (maltotetraose) (rxn08127), EC 2.4.1.25
   Maltose + Maltotetraose ⇌ D-Glucose + Maltopentaose  (cytosol)

7. Amylomaltase (maltopentaose) (rxn08128), EC 2.4.1.25
   Maltose + Maltopentaose ⇌ D-Glucose + Maltohexaose  (cytosol)

8. beta-D-Glucose 1-phosphate 1,6-phosphomutase (rxn01967), EC 5.4.2.6
   beta-D-Glucose 1-phosphate ⇌ beta-D-Glucose 6-phosphate  (cytosol)

9. Sucrose:orthophosphate alpha-D-glucosyltransferase (rxn00577), EC 2.4.1.7
   Phosphate + H+ + Sucrose ⇌ D-Fructose + Glucose-1-phosphate  (cytosol)

10. ATP:alpha-D-glucose-1-phosphate adenyltransferase (rxn00695), EC 2.7.7.27
   ATP + Glucose-1-phosphate ⇌ PPi + ADPglucose  (cytosol)

11. CTP:D-glucose-1-phosphate cytidylyltransferase (rxn00702), EC 2.7.7.33
   CTP + Glucose-1-phosphate ⇌ PPi + CDP-glucose  (cytosol)

12. 1,4-alpha-D-Glucan:orthophosphate alpha-D-glucosyltransferase (rxn06096), EC 2.4.1.1
   Phosphate + H+ + Starch ⇌ Glucose-1-phosphate + Amylose  (cytosol)

13. UDP-D-glucuronate carboxy-lyase (rxn01007), EC 4.1.1.35
   H+ + UDPglucuronate ⇌ CO2 + UDP-xylose  (cytosol)

14. UDPglucuronate 4-epimerase (rxn01008), EC 5.1.3.6
   UDPglucuronate ⇌ UDPgalacturonate  (cytosol)

15. Protein-N(pai)-phosphohistidine:sugar N(pai)-phosphotransferase (rxn05899), EC 2.7.1.69
   H+ + Sucrose + Protein N-pros-phosphohistidine → 6-Phosphosucrose + Protein histidine  (cytosol)

16. Sucrose 6-phosphate fructohydrolase (rxn02760), EC 3.2.1.26
   H2O + 6-Phosphosucrose → D-glucose-6-phosphate + D-Fructose  (cytosol)

17. Cyclomaltodextrin dextrin-hydrolase (decyclizing) (rxn06316), EC 3.2.1.54
   H2O + Cyclomaltodextrin → Maltodextrin  (cytosol)

18. D-Glucoside glucohydrolase (rxn06403), EC 3.2.1.21
   H2O + D-Glucoside → D-Glucose + ROH  (cytosol)

19. 1,4-alpha-D-Glucan maltohydrolase (rxn06097), EC 3.2.1.2
   Starch → 4 D-Glucose + Maltose  (cytosol)

20. alpha-D-Glucoside glucohydrolase (rxn00022), EC 3.2.1.20
   H2O + Maltose → 2 D-Glucose  (cytosol)

21. Maltose alpha-D-glucosylmutase (rxn01134), EC 5.4.99.16
   Maltose ⇌ TRHL  (cytosol)

22. Protein-N(pai)-phosphohistidine:sugar N(pai)-phosphotransferase (rxn06592), EC 2.7.1.69
   H+ + Maltose + Protein N-pros-phosphohistidine → maltose-6-phosphate + Protein histidine  (cytosol)